Non-homologous end-joining - Sphingopyxis sp. MG
KEGG pathway spho03450
Organism: Sphingopyxis sp. MG (Prokaryotes > Bacteria > Alphaproteobacteria > Sphingopyxis)
Projected from a reference pathway through KEGG orthologs, so not all of it need apply to this organism.
Class: Genetic Information Processing > Replication and repair

Genes
- C3E99_17095: Ku protein [K10979]
- ligD (C3E99_17090): DNA ligase D [K01971; EC 6.5.1.1]
